# Purine metabolism - Corynebacterium glutamicum SCgG2
KEGG pathway cgg00230
Organism: Corynebacterium glutamicum SCgG2 (Prokaryotes > Bacteria > Actinomycetota > Corynebacterium)
Derived from the reference map by orthology, which does not show that the pathway is active here.
Class: Metabolism > Nucleotide metabolism

De novo purine biosynthesis, PRPP + glutamine => IMP (module M00048, complete in this genome)
(1) 5-Phospho-alpha-D-ribose 1-diphosphate + L-Glutamine => 5-Phosphoribosylamine. 5-Phosphoribosylamine + Diphosphate + L-Glutamate <=> L-Glutamine + 5-Phospho-alpha-D-ribose 1-diphosphate + H2O (R01072, EC 2.4.2.14). Catalysed by amidophosphoribosyltransferase: C629_12695.
(2) 5-Phosphoribosylamine => 5'-Phosphoribosylglycinamide. ATP + 5-Phosphoribosylamine + Glycine <=> ADP + Orthophosphate + 5'-Phosphoribosylglycinamide (R04144, EC 6.3.4.13). Catalysed by phosphoribosylamine---glycine ligase: C629_12775.
(3) 5'-Phosphoribosylglycinamide => 5'-Phosphoribosyl-N-formylglycinamide. 10-Formyltetrahydrofolate + 5'-Phosphoribosylglycinamide <=> Tetrahydrofolate + 5'-Phosphoribosyl-N-formylglycinamide (R04325, EC 2.1.2.2). Catalysed by phosphoribosylglycinamide formyltransferase 1: purN (C629_05220). Alternatively: Formate + ATP + 5'-Phosphoribosylglycinamide <=> ADP + Orthophosphate + 5'-Phosphoribosyl-N-formylglycinamide (R06974, EC 6.3.1.21). Catalysed by phosphoribosylglycinamide formyltransferase 2: purT (C629_13560).
(4) 5'-Phosphoribosyl-N-formylglycinamide => 2-(Formamido)-N1-(5'-phosphoribosyl)acetamidine. ATP + 5'-Phosphoribosyl-N-formylglycinamide + L-Glutamine + H2O <=> ADP + Orthophosphate + 2-(Formamido)-N1-(5'-phosphoribosyl)acetamidine + L-Glutamate (R04463, EC 6.3.5.3). Catalysed by phosphoribosylformylglycinamidine synthase subunit PurS: C629_12725; phosphoribosylformylglycinamidine synthase subunit PurQ / glutaminase: C629_12720; phosphoribosylformylglycinamidine synthase subunit PurL: C629_12715.
(5) 2-(Formamido)-N1-(5'-phosphoribosyl)acetamidine => Aminoimidazole ribotide. ATP + 2-(Formamido)-N1-(5'-phosphoribosyl)acetamidine <=> ADP + Orthophosphate + Aminoimidazole ribotide (R04208, EC 6.3.3.1). Catalysed by phosphoribosylformylglycinamidine cyclo-ligase: C629_12690.
(6) Aminoimidazole ribotide => 5-Carboxyamino-1-(5-phospho-D-ribosyl)imidazole. ATP + Aminoimidazole ribotide + HCO3- <=> ADP + Orthophosphate + 5-Carboxyamino-1-(5-phospho-D-ribosyl)imidazole (R07404, EC 6.3.4.18). Catalysed by 5-(carboxyamino)imidazole ribonucleotide synthase: C629_04375.
(7) 5-Carboxyamino-1-(5-phospho-D-ribosyl)imidazole <=> 1-(5-Phospho-D-ribosyl)-5-amino-4-imidazolecarboxylate (R07405, EC 5.4.99.18). Catalysed by 5-(carboxyamino)imidazole ribonucleotide mutase: C629_04390.
(8) 1-(5-Phospho-D-ribosyl)-5-amino-4-imidazolecarboxylate <=> 1-(5'-Phosphoribosyl)-5-amino-4-(N-succinocarboxamide)-imidazole. ATP + 1-(5-Phospho-D-ribosyl)-5-amino-4-imidazolecarboxylate + L-Aspartate <=> ADP + Orthophosphate + 1-(5'-Phosphoribosyl)-5-amino-4-(N-succinocarboxamide)-imidazole (R04591, EC 6.3.2.6). Catalysed by phosphoribosylaminoimidazole-succinocarboxamide synthase: C629_12755.
(9) 1-(5'-Phosphoribosyl)-5-amino-4-(N-succinocarboxamide)-imidazole <=> 1-(5'-Phosphoribosyl)-5-amino-4-imidazolecarboxamide. 1-(5'-Phosphoribosyl)-5-amino-4-(N-succinocarboxamide)-imidazole <=> Fumarate + 1-(5'-Phosphoribosyl)-5-amino-4-imidazolecarboxamide (R04559, EC 4.3.2.2). Catalysed by adenylosuccinate lyase: C629_12765.
(10) 1-(5'-Phosphoribosyl)-5-amino-4-imidazolecarboxamide => 1-(5'-Phosphoribosyl)-5-formamido-4-imidazolecarboxamide. 10-Formyltetrahydrofolate + 1-(5'-Phosphoribosyl)-5-amino-4-imidazolecarboxamide <=> Tetrahydrofolate + 1-(5'-Phosphoribosyl)-5-formamido-4-imidazolecarboxamide (R04560, EC 2.1.2.3). Catalysed by phosphoribosylaminoimidazolecarboxamide formyltransferase / IMP cyclohydrolase: purH (C629_05225).
(11) 1-(5'-Phosphoribosyl)-5-formamido-4-imidazolecarboxamide <=> IMP. IMP + H2O <=> 1-(5'-Phosphoribosyl)-5-formamido-4-imidazolecarboxamide (R01127, EC 3.5.4.10). Catalysed by phosphoribosylaminoimidazolecarboxamide formyltransferase / IMP cyclohydrolase: purH.

Guanine ribonucleotide biosynthesis, IMP => GDP,GTP (module M00050, complete in this genome)
(1) IMP => Xanthosine 5'-phosphate. IMP + NAD+ + H2O <=> Xanthosine 5'-phosphate + NADH + H+ (R01130, EC 1.1.1.205). Catalysed by IMP dehydrogenase: C629_03790, C629_03795.
(2) Xanthosine 5'-phosphate => GMP. ATP + Xanthosine 5'-phosphate + Ammonia <=> AMP + Diphosphate + GMP (R01230, EC 6.3.5.2). Catalysed by GMP synthase (glutamine-hydrolysing): guaA (C629_03810), C629_08515. Alternatively: ATP + Xanthosine 5'-phosphate + L-Glutamine + H2O <=> AMP + Diphosphate + GMP + L-Glutamate (R01231, EC 6.3.5.2). Catalysed by GMP synthase (glutamine-hydrolysing): guaA, C629_08515.
(3) GMP <=> GDP. ATP + GMP <=> ADP + GDP (R00332, EC 2.7.4.8). Catalysed by guanylate kinase: gmk (C629_08795).
(4) GDP <=> GTP. ATP + GDP <=> ADP + GTP (R00330, EC 2.7.4.6). Catalysed by nucleoside-diphosphate kinase: ndk (C629_11515).

Adenine ribonucleotide biosynthesis, IMP => ADP,ATP (module M00049, complete in this genome)
(1) IMP => N6-(1,2-Dicarboxyethyl)-AMP. GTP + IMP + L-Aspartate <=> GDP + Orthophosphate + N6-(1,2-Dicarboxyethyl)-AMP (R01135, EC 6.3.4.4). Catalysed by adenylosuccinate synthase: C629_13565.
(2) N6-(1,2-Dicarboxyethyl)-AMP => AMP. N6-(1,2-Dicarboxyethyl)-AMP <=> Fumarate + AMP (R01083, EC 4.3.2.2). Catalysed by adenylosuccinate lyase: C629_12765.
(3) AMP <=> ADP. ATP + AMP <=> 2 ADP (R00127, EC 2.7.4.3). Catalysed by adenylate kinase: adk (C629_03400).
(4) ADP <=> ATP. ATP + NDP <=> ADP + Nucleoside triphosphate (R00331, EC 2.7.4.6). Catalysed by nucleoside-diphosphate kinase: ndk.

Deoxyribonucleotide biosynthesis, ADP/GDP/CDP/UDP => dATP/dGTP/dCTP/dUTP (module M00053, complete in this genome)
(1) ADP => dADP. dADP + Thioredoxin disulfide + H2O <=> Thioredoxin + ADP (R02017, EC 1.17.4.1). Catalysed by ribonucleoside-diphosphate reductase alpha chain: C629_12440; ribonucleoside-diphosphate reductase beta chain: nrdF (C629_12415).
(2) dADP <=> dATP. ATP + dADP <=> ADP + dATP (R01137, EC 2.7.4.6). Catalysed by nucleoside-diphosphate kinase: ndk.
(3) New starting compound: GDP => dGDP. dGDP + Thioredoxin disulfide + H2O <=> GDP + Thioredoxin (R02019, EC 1.17.4.1). Catalysed by ribonucleoside-diphosphate reductase alpha chain: C629_12440; ribonucleoside-diphosphate reductase beta chain: nrdF.
(4) dGDP <=> dGTP. ATP + dGDP <=> ADP + dGTP (R01857, EC 2.7.4.6). Catalysed by nucleoside-diphosphate kinase: ndk.
(5) New starting compound: CDP => dCDP. dCDP + Thioredoxin disulfide + H2O <=> Thioredoxin + CDP (R02024, EC 1.17.4.1). Catalysed by ribonucleoside-diphosphate reductase alpha chain: C629_12440; ribonucleoside-diphosphate reductase beta chain: nrdF.
(6) dCDP => dCTP. ATP + dCDP <=> ADP + dCTP (R02326, EC 2.7.4.6). Catalysed by nucleoside-diphosphate kinase: ndk.
(7) New starting compound: UDP => dUDP. dUDP + Thioredoxin disulfide + H2O <=> Thioredoxin + UDP (R02018, EC 1.17.4.1). Catalysed by ribonucleoside-diphosphate reductase alpha chain: C629_12440; ribonucleoside-diphosphate reductase beta chain: nrdF.
(8) dUDP => dUTP. ATP + dUDP <=> ADP + dUTP (R02331, EC 2.7.4.6). Catalysed by nucleoside-diphosphate kinase: ndk.

Adenine ribonucleotide degradation, AMP => Urate (module M00958, partly present)
(1) AMP => IMP. Reaction R00181. No gene is listed for this step.
(2) IMP => Inosine. IMP + H2O <=> Inosine + Orthophosphate (R01126, EC 3.1.3.5). Catalysed by 5'-nucleotidase: C629_02025, C629_00130; 5'-nucleotidase: C629_10910.
(3) From the substrate of step 1: AMP => Adenosine. AMP + H2O <=> Adenosine + Orthophosphate (R00183, EC 3.1.3.5). Catalysed by 5'-nucleotidase: C629_02025, C629_00130; 5'-nucleotidase: C629_10910.
(4) Adenosine => Inosine. Adenosine + H2O <=> Inosine + Ammonia (R01560, EC 3.5.4.4). Catalysed by purine-nucleoside/S-methyl-5'-thioadenosine phosphorylase / adenosine deaminase: C629_10435.
(5) Inosine <=> Hypoxanthine. Inosine + Orthophosphate <=> Hypoxanthine + alpha-D-Ribose 1-phosphate (R01863, EC 2.4.2.1). Catalysed by purine-nucleoside/S-methyl-5'-thioadenosine phosphorylase / adenosine deaminase: C629_10435.
(6) Hypoxanthine => Xanthine. Reaction R01768 or R01769. No gene is listed for this step.
(7) Xanthine => Urate. Reaction R02103 or R02107. No gene is listed for this step.

Guanine ribonucleotide degradation, GMP => Urate (module M00959, partly present)
(1) GMP => Guanosine. GMP + H2O <=> Guanosine + Orthophosphate (R01227, EC 3.1.3.5). Catalysed by 5'-nucleotidase: C629_02025, C629_00130; 5'-nucleotidase: C629_10910.
(2) Guanosine <=> Guanine. Guanosine + Orthophosphate <=> Guanine + alpha-D-Ribose 1-phosphate (R02147, EC 2.4.2.1). Catalysed by purine-nucleoside/S-methyl-5'-thioadenosine phosphorylase / adenosine deaminase: C629_10435.
(3) Guanine => Xanthine. Reaction R01676. No gene is listed for this step.
(4) Xanthine => Urate. Reaction R02103 or R02107. No gene is listed for this step.

Further reactions
- D-Ribose 5-phosphate => 5-Phospho-alpha-D-ribose 1-diphosphate. ATP + D-Ribose 5-phosphate <=> AMP + 5-Phospho-alpha-D-ribose 1-diphosphate (R01049, EC 2.7.6.1). Catalysed by ribose-phosphate pyrophosphokinase: C629_05560.
- 1-(5'-Phosphoribosyl)-5-amino-4-imidazolecarboxamide <=> 5-Amino-4-imidazolecarboxyamide. 1-(5'-Phosphoribosyl)-5-amino-4-imidazolecarboxamide + Diphosphate <=> 5-Amino-4-imidazolecarboxyamide + 5-Phospho-alpha-D-ribose 1-diphosphate (R04378, EC 2.4.2.7). Catalysed by adenine phosphoribosyltransferase: C629_09025.
- AMP => Adenine. AMP + H2O <=> Adenine + D-Ribose 5-phosphate (R00182, EC 3.2.2.4). Catalysed by AMP nucleosidase: C629_00545.
- Hypoxanthine => IMP. IMP + Diphosphate <=> Hypoxanthine + 5-Phospho-alpha-D-ribose 1-diphosphate (R01132, EC 2.4.2.8). Catalysed by hypoxanthine phosphoribosyltransferase: C629_13245.
- dAMP <=> dADP. ATP + dAMP <=> ADP + dADP (R01547, EC 2.7.4.3). Catalysed by adenylate kinase: adk.
- dAMP <=> Deoxyadenosine. dAMP + H2O <=> Deoxyadenosine + Orthophosphate (R02088, EC 3.1.3.5). Catalysed by 5'-nucleotidase: C629_02025, C629_00130; 5'-nucleotidase: C629_10910.
- AMP <=> Adenine. AMP + Diphosphate <=> Adenine + 5-Phospho-alpha-D-ribose 1-diphosphate (R00190, EC 2.4.2.7). Catalysed by adenine phosphoribosyltransferase: C629_09025.
- Inosine => Hypoxanthine. Inosine + H2O <=> Hypoxanthine + D-Ribose (R01770, EC 3.2.2.1, 3.2.2.2). Catalysed by purine nucleosidase: C629_13880; inosine/uridine nucleosidase: C629_07640.
- Adenosine => Adenine. Adenosine + H2O <=> Adenine + D-Ribose (R01245, EC 3.2.2.1). Catalysed by purine nucleosidase: C629_13880.
- Adenosine <=> Adenine. Adenosine + Orthophosphate <=> Adenine + alpha-D-Ribose 1-phosphate (R01561, EC 2.4.2.1). Catalysed by purine-nucleoside/S-methyl-5'-thioadenosine phosphorylase / adenosine deaminase: C629_10435.
- Xanthine => Xanthosine 5'-phosphate. Xanthosine 5'-phosphate + Diphosphate <=> Xanthine + 5-Phospho-alpha-D-ribose 1-diphosphate (R02142, EC 2.4.2.8). Catalysed by hypoxanthine phosphoribosyltransferase: C629_13245.
- Xanthosine 5'-phosphate => Xanthosine. Xanthosine 5'-phosphate + H2O <=> Xanthosine + Orthophosphate (R02719, EC 3.1.3.5). Catalysed by 5'-nucleotidase: C629_02025, C629_00130; 5'-nucleotidase: C629_10910.
- Xanthosine => Xanthine. Xanthosine + H2O <=> Xanthine + D-Ribose (R02143, EC 3.2.2.1). Catalysed by purine nucleosidase: C629_13880.
- Urea => HCO3- + Ammonia. Urea + 2 H2O <=> HCO3- + 2 Ammonia (R13420, EC 3.5.1.5). Catalysed by urease subunit alpha: ureC (C629_00505); urease subunit beta: ureB (C629_00500); urease subunit gamma: ureA (C629_00495).
- ADP => P1,P4-Bis(5'-adenosyl)tetraphosphate. ADP + ATP <=> Orthophosphate + P1,P4-Bis(5'-adenosyl)tetraphosphate (R00126, EC 2.7.7.53). Catalysed by ATP adenylyltransferase: C629_09100.
- ATP => 3',5'-Cyclic AMP. ATP <=> 3',5'-Cyclic AMP + Diphosphate (R00089, EC 4.6.1.1). Catalysed by adenylate cyclase: C629_01940.
- GMP => IMP. IMP + Ammonia + NADP+ <=> GMP + NADPH + H+ (R01134, EC 1.7.1.7). Catalysed by GMP reductase: C629_13165.
- Guanosine => Guanine. Guanosine + H2O <=> Guanine + D-Ribose (R01677, EC 3.2.2.1). Catalysed by purine nucleosidase: C629_13880.
- Guanine => GMP. GMP + Diphosphate <=> Guanine + 5-Phospho-alpha-D-ribose 1-diphosphate (R01229, EC 2.4.2.8). Catalysed by hypoxanthine phosphoribosyltransferase: C629_13245.
- dGTP => dGMP. dGTP + H2O <=> dGMP + Diphosphate (R01855, EC 3.6.1.-). Catalysed by XTP/dITP diphosphohydrolase: C629_12325.
- dGMP <=> Deoxyguanosine. dGMP + H2O <=> Deoxyguanosine + Orthophosphate (R01968, EC 3.1.3.5). Catalysed by 5'-nucleotidase: C629_02025, C629_00130; 5'-nucleotidase: C629_10910.
- dGMP <=> dGDP. ATP + dGMP <=> ADP + dGDP (R02090, EC 2.7.4.8). Catalysed by guanylate kinase: gmk.
- N6-Succino-2-amino-2'-deoxyadenylate => dZMP. N6-Succino-2-amino-2'-deoxyadenylate <=> dZMP + Fumarate (R12851, EC 4.3.2.2). Catalysed by adenylosuccinate lyase: C629_12765.
- dZMP => dZDP. dZMP + ATP <=> dZDP + ADP (R12852, EC 2.7.4.8). Catalysed by guanylate kinase: gmk.
- dZDP => dZTP. dZDP + ATP <=> dZTP + ADP (R12853, EC 2.7.4.6). Catalysed by nucleoside-diphosphate kinase: ndk.
- dGTP => Deoxyguanosine. dGTP + H2O <=> Deoxyguanosine + Triphosphate (R01856, EC 3.1.5.1). Catalysed by dGTPase: C629_10990.
- GTP => Guanosine 3'-diphosphate 5'-triphosphate. ATP + GTP <=> AMP + Guanosine 3'-diphosphate 5'-triphosphate (R00429, EC 2.7.6.5). Catalysed by GTP diphosphokinase / guanosine-3',5'-bis(diphosphate) 3'-diphosphatase: C629_09020; GTP pyrophosphokinase: C629_06710, C629_08550.
- Guanosine 3'-diphosphate 5'-triphosphate <=> Guanosine 3',5'-bis(diphosphate). Guanosine 3'-diphosphate 5'-triphosphate + H2O <=> Guanosine 3',5'-bis(diphosphate) + Orthophosphate (R03409, EC 3.6.1.11, 3.6.1.40). Catalysed by exopolyphosphatase / guanosine-5'-triphosphate,3'-diphosphate pyrophosphatase: C629_05720, C629_02405.
- Guanosine 3',5'-bis(diphosphate) <=> GDP. Guanosine 3',5'-bis(diphosphate) + H2O <=> GDP + Diphosphate (R00336, EC 3.1.7.2). Catalysed by GTP diphosphokinase / guanosine-3',5'-bis(diphosphate) 3'-diphosphatase: C629_09020.
- GTP => 3',5'-Cyclic GMP. GTP <=> 3',5'-Cyclic GMP + Diphosphate (R00434, EC 4.6.1.1). Catalysed by adenylate cyclase: C629_01940.
- IDP <=> ITP. ATP + IDP <=> ADP + ITP (R00722, EC 2.7.4.6). Catalysed by nucleoside-diphosphate kinase: ndk.
- ITP => IMP. ITP + H2O <=> IMP + Diphosphate (R00720, EC 3.6.1.66). Catalysed by XTP/dITP diphosphohydrolase: C629_12325.
- alpha-D-Ribose 1-phosphate <=> D-Ribose 5-phosphate (R01057, EC 5.4.2.2). Catalysed by phosphoglucomutase: C629_12485.
- XTP => Xanthosine 5'-phosphate. XTP + H2O <=> Xanthosine 5'-phosphate + Diphosphate (R02720, EC 3.6.1.66). Catalysed by XTP/dITP diphosphohydrolase: C629_12325.
- dIDP <=> dITP. ATP + dIDP <=> ADP + dITP (R03530, EC 2.7.4.6). Catalysed by nucleoside-diphosphate kinase: ndk.
- dITP => 2'-Deoxyinosine 5'-phosphate. dITP + H2O <=> 2'-Deoxyinosine 5'-phosphate + Diphosphate (R03531, EC 3.6.1.66). Catalysed by XTP/dITP diphosphohydrolase: C629_12325.
- Sulfate => Adenylyl sulfate. ATP + Sulfate <=> Diphosphate + Adenylyl sulfate (R00529, EC 2.7.7.4). Catalysed by sulfate adenylyltransferase subunit 1: C629_13775; sulfate adenylyltransferase subunit 2: C629_13780.
- Adenylyl sulfate => P1,P4-Bis(5'-adenosyl)tetraphosphate. Adenylyl sulfate + ATP <=> Sulfate + P1,P4-Bis(5'-adenosyl)tetraphosphate (R01618, EC 2.7.7.53). Catalysed by ATP adenylyltransferase: C629_09100.

Modules complete in this genome
- De novo purine biosynthesis, PRPP + glutamine => IMP (M00048)
- Adenine ribonucleotide biosynthesis, IMP => ADP,ATP (M00049)
- Guanine ribonucleotide biosynthesis, IMP => GDP,GTP (M00050)
- Deoxyribonucleotide biosynthesis, ADP/GDP/CDP/UDP => dATP/dGTP/dCTP/dUTP (M00053)
- PRPP biosynthesis, ribose-5P => PRPP (M00005)
